De Novo Triacylglycerol Biosynthesis TG(20:0/22:0/15:0) (SMP0026371, PW027246)

Organism: Homo sapiens
Category: Metabolite Pathway / Metabolic

Summary:
A triglyceride (TG, triacylglycerol, TAG, or triacylglyceride) is an ester derived from glycerol and three fatty acids. Triglycerides are the main constituents of body fat in humans and other animals, as well as vegetable fat. They are also present in the blood to enable the bidirectional transference of adipose fat and blood glucose from the liver, and are a major component of human skin oils. (Wikipedia) De novo biosynthesis of triglycerides is also known as the phosphatidic acid pathway, and it is mainly associated with the liver and adipose tissue. All membrane-localized enzymes are coloured dark green in the image. First, dihydroxyacetone phosphate (or glycerone phosphate) from glycolysis is used by the cytosolic enzyme glycerol-3-phosphate dehydrogenase [NAD(+)] to synthesize sn-glycerol 3-phosphate. Second, the mitochondrial outer membrane enzyme glycerol-3-phosphate acyltransferase esterifies an acyl-group to the sn-1 position of sn-glycerol 3-phosphate to form 1-acyl-sn-glycerol 3-phosphate (lysophosphatidic acid or LPA). The next three steps are localized to the endoplasmic reticulum membrane. The enzyme 1-acyl-sn-glycerol-3-phosphate acyltransferase converts LPA into phosphatidic acid (1,2-diacyl-sn-glycerol 3-phosphate) by esterifying an acyl-group to the sn-2 position of the glycerol backbone. Next, magnesium-dependent phosphatidate phosphatase catalyzes the conversion of phosphatidic acid into diacylglycerol. Last, the enzyme diacylglycerol O-acyltransferase synthesizes triacylglycerol from diacylglycerol and a fatty acyl-CoA.

Proteins:
Glycerol-3-phosphate acyltransferase 1, mitochondrial (GPAM, Q9HCL2); Glycerol-3-phosphate dehydrogenase [NAD(+)], cytoplasmic (GPD1, P21695); 1-acyl-sn-glycerol-3-phosphate acyltransferase alpha (AGPAT1, Q99943); Diacylglycerol O-acyltransferase 1 (DGAT1, O75907); Phosphatidate phosphatase LPIN1 (LPIN1, Q14693)

Metabolites:
Coenzyme A; DG(20:0/22:0/0:0); Dihydroxyacetone phosphate; Docosanoyl-CoA; Eicosanoyl-CoA; Glycerol 3-phosphate; Hydrogen Ion; LPA(20:0/0:0); NAD; NADH; PA(20:0/22:0); Pentadecanoyl-CoA; Phosphate; TG(20:0/22:0/15:0); Water

Steps:
1. NADH + Dihydroxyacetone phosphate + Hydrogen Ion => NAD + Glycerol 3-phosphate; catalyst: Glycerol-3-phosphate dehydrogenase [NAD(+)], cytoplasmic (GPD1)
2. Eicosanoyl-CoA + Glycerol 3-phosphate => Coenzyme A + LPA(20:0/0:0); catalyst: Glycerol-3-phosphate acyltransferase 1, mitochondrial (GPAM)
3. LPA(20:0/0:0) + Docosanoyl-CoA => Coenzyme A + PA(20:0/22:0); catalyst: 1-acyl-sn-glycerol-3-phosphate acyltransferase alpha (AGPAT1)
4. Water + PA(20:0/22:0) => Phosphate + DG(20:0/22:0/0:0); catalyst: Phosphatidate phosphatase LPIN1 (LPIN1)
5. Pentadecanoyl-CoA + DG(20:0/22:0/0:0) => Coenzyme A + TG(20:0/22:0/15:0); catalyst: Diacylglycerol O-acyltransferase 1 (DGAT1)

Linked pathways:
Glycolysis via Dihydroxyacetone phosphate

References:
PMID 18238778, PMID 21873652, PMID 16214399, PMID 8944226, PMID 24549054, PMID 7772607, PMID 14702039, PMID 17974005